The Consensus Genome-Scale Metabolic Model of Yeast (hongzhonglu/digital_cell_course): N-glycan biosynthesis
Organism: Saccharomyces cerevisiae S288C
3 reactions and 14 genes.

1. alpha 1,2-mannosyltransferase (r_0192), EC 2.4.1.-
   beta-D-mannosyldiacetylchitobiosyldiphosphodolichol + GDP-alpha-D-mannose + H+ -> alpha-D-mannosyl-beta-D-mannosyldiacetylchitobiosyldiphosphodolichol + GDP  (Golgi)
   Genes: KTR4 or KTR3 or KRE2 or YUR1 or KTR2 or KTR5 or KTR1 or KTR6
   Evidence: PMID 14752117, 21623372, 8631921, 9020857
   Note: model.S(604,171) curated (PR #222)

2. dolichyl-phosphate D-mannosyltransferase (r_0361), EC 2.4.1.83
   dolichyl phosphate [cytoplasm] + GDP-alpha-D-mannose [cytoplasm] -> dolichyl D-mannosyl phosphate [endoplasmic reticulum] + GDP [cytoplasm] + H+ [cytoplasm]
   Genes: DPM1
   Note: model.S(601,318) curated (PR #222)

3. dolichyl-phosphate-mannose--protein mannosyltransferase (r_0362), EC 2.4.1.109
   dolichyl D-mannosyl phosphate -> dolichyl phosphate + mannan  (endoplasmic reticulum)
   Genes: (PMT2 and PMT1) or PMT5 or PMT4 or PMT3
   Note: model.S(602,319) curated (PR #222)

Genes: KTR4, KTR3, KRE2, YUR1, KTR2, KTR5, KTR1, KTR6, DPM1, PMT2, PMT1, PMT5, PMT4, PMT3